Path2Models BMID000000140841: Peptidoglycan biosynthesis
Organism: Macrococcus caseolyticus (strain JCSC5402)
18 reactions and 24 genes.
The model assigns no subsystems; reactions are grouped by the KEGG pathway of their KEGG reaction, so a group may be only a fragment of its pathway. Arrows are two-way because the pipeline did not curate directions.

1. UDP-N-acetylmuramoyl-L-alanyl-D-glutamyl-meso-2,6-diaminoheptanedioate:D-alanyl-D-alanine ligase(ADP-forming) (MNXR5251_i), EC 6.3.2.10, 6.3.2.15
   H(+) + UDP-N-acetylmuramoyl-L-alanyl-D-glutamyl-6-carboxy-L-lysyl-D-alanyl-D-alanine + ADP + phosphate <=> UDP-N-acetylmuramoyl-L-alanyl-D-gamma-glutamyl-meso-2,6-diaminoheptanedioate(4-) + ATP + D-alanyl-D-alanine  (intracellular)
   Genes: MCCL_1740 or MetaCyc_GI03_1790_MONOMER

2. D-alanine:D-alanine ligase (ADP-forming) (MNXR614_i), EC 6.3.2.4
   H(+) + D-alanyl-D-alanine + ADP + phosphate <=> 2 D-alanine zwitterion + ATP  (intracellular)
   Genes: MCCL_1741 or MetaCyc_GI03_1791_MONOMER

3. UDP-N-acetylmuramoyl-L-alanyl-D-glutamyl-L-lysine:alanyl-D-alanine ligase (ADP-forming) (MNXR56012_i), EC 6.3.2.10
   H(+) + ADP + UDP-N-acetyl-alpha-D-muramoyl-L-alanyl-gamma-D-glutamyl-L-lysyl-D-alanyl-D-alanine + phosphate <=> ATP + D-alanyl-D-alanine + UDP-N-acetylmuramoyl-L-alanyl-D-gamma-glutamyl-L-lysine(3-)  (intracellular)
   Genes: MCCL_1740

4. UDP-N-acetylmuramoyl-L-alanyl-D-glutamate:L-lysine gamma-ligase (ADP-forming) (MNXR55972_i), EC 6.3.2.7
   H(+) + ADP + UDP-N-acetylmuramoyl-L-alanyl-D-gamma-glutamyl-L-lysine(3-) + phosphate <=> ATP + L-lysinium(1+) + UDP-N-acetylmuramoyl-L-alanyl-D-glutamate(4-)  (intracellular)
   Genes: MCCL_0631 or MetaCyc_GI03_644_MONOMER

5. UDP-N-acetylmuramoyl-L-alanine:D-glutamate ligase(ADP-forming) (MNXR5205_i), EC 6.3.2.9
   H(+) + ADP + phosphate + UDP-N-acetylmuramoyl-L-alanyl-D-glutamate(4-) <=> UDP-N-acetylmuramoyl-L-alaninate(3-) + ATP + D-glutamate  (intracellular)
   Genes: MCCL_0755 or MetaCyc_GI03_768_MONOMER

6. UDP-N-acetylmuramate:L-alanine ligase (ADP-forming) (MNXR55986_i), EC 6.3.2.8
   H(+) + UDP-N-acetylmuramoyl-L-alaninate(3-) + ADP + phosphate <=> ATP + L-alanine zwitterion + UDP-N-acetyl-alpha-D-muramate  (intracellular)
   Genes: MCCL_1417 or MetaCyc_GI03_1430_MONOMER

7. UDP-N-acetylmuramate:NADP+ oxidoreductase (MNXR56251_i), EC 1.1.1.158
   H(+) + NADH(2-) + UDP-N-acetyl-3-O-(1-carboxylatovinyl)-alpha-D-glucosamine <=> UDP-N-acetyl-alpha-D-muramate + NAD(+)  (intracellular)
   Genes: MCCL_0486

8. UDP-N-acetylmuramate:NADP+ oxidoreductase (MNXR55988_i), EC 1.1.1.158
   H(+) + UDP-N-acetyl-3-O-(1-carboxylatovinyl)-alpha-D-glucosamine + NADPH <=> NADP(+) + UDP-N-acetyl-alpha-D-muramate  (intracellular)
   Genes: MCCL_0486 or MetaCyc_GI03_499_MONOMER

9. UDP-N-acetylmuramoyl-L-alanyl-D-glutamate:(L)-meso-2,6-diaminoheptanedioate gamma-ligase (ADP-forming) (MNXR5186_i), EC 6.3.2.13
   H(+) + UDP-N-acetylmuramoyl-L-alanyl-D-gamma-glutamyl-meso-2,6-diaminoheptanedioate(4-) + ADP + phosphate <=> ATP + meso-2,6-diaminopimelic acid dizwitterion + UDP-N-acetylmuramoyl-L-alanyl-D-glutamate(4-)  (intracellular)
   Genes: MetaCyc_GI03_644_MONOMER

10. undecaprenyl-diphosphate phosphohydrolase (MNXR56541_i), EC 3.6.1.27
   H2O + Undecaprenyl diphosphate <=> H(+) + ditrans,octacis-undecaprenyl phosphate + phosphate  (intracellular)
   Genes: MCCL_0446

11. UDPMurAc(oyl-L-Ala-D-gamma-Glu-L-Lys-D-Ala-D-Ala):undecaprenyl-phosphate phospho-N-acetylmuramoyl-pentapeptide-transferase (MNXR59903_i), EC 2.7.8.13
   undecaprenyldiphosphonato-N-acetylmuramoyl-L-alanyl-D-gamma-glutamyl-L-lysyl-D-alanyl-D-alanine + UMP(2-) <=> UDP-N-acetyl-alpha-D-muramoyl-L-alanyl-gamma-D-glutamyl-L-lysyl-D-alanyl-D-alanine + ditrans,octacis-undecaprenyl phosphate  (intracellular)
   Genes: MCCL_0754

12. UDP-N-acetylmuramoyl-L-alanyl-gamma-D-glutamyl-meso-2,6-diaminopimeloyl-D-alanyl-D-alanine:undecaprenyl-phosphate phospho-N-acetylmuramoyl-pentapeptide-transferase (MNXR36199_i), EC 2.7.8.13
   UDP-N-acetylmuramoyl-L-alanyl-D-glutamyl-6-carboxy-L-lysyl-D-alanyl-D-alanine + ditrans,octacis-undecaprenyl phosphate <=> N-acetylmuramoyl-L-alanyl-D-glutamyl-meso-2,6-diaminopimelyl-D-alanyl-D-alanine-diphosphoundecaprenol + UMP(2-)  (intracellular)
   Genes: MCCL_0754 or MetaCyc_GI03_767_MONOMER

13. UDP-N-acetyl-D-glucosamine:undecaprenyl-diphospho-N-acetylmuramoyl-L-alanyl-gamma-D-glutamyl-meso-2,6-diaminopimeloyl-D-alanyl-D-alanine 4-beta-N-acetylglucosaminlytransferase (MNXR55985_i), EC 2.4.1.227
   H(+) + N-acetylmuramoyl-L-alanyl-D-glutamyl-meso-2,6-diaminopimelyl-D-alanyl-D-alanine-diphosphoundecaprenyl-N-acetylglucosamine + UDP <=> N-acetylmuramoyl-L-alanyl-D-glutamyl-meso-2,6-diaminopimelyl-D-alanyl-D-alanine-diphosphoundecaprenol + UDP-N-acetyl-alpha-D-glucosamine(2-)  (intracellular)
   Genes: MCCL_1069 or MetaCyc_GI03_1080_MONOMER

14. Phosphoenolpyruvate:UDP-N-acetyl-D-glucosamine 1-carboxyvinyl-transferase (MNXR55980_i), EC 2.5.1.7
   UDP-N-acetyl-alpha-D-glucosamine(2-) + phosphoenolpyruvate <=> UDP-N-acetyl-3-O-(1-carboxylatovinyl)-alpha-D-glucosamine + phosphate  (intracellular)
   Genes: MCCL_1755 or MCCL_1778 or MetaCyc_GI03_1805_MONOMER or MetaCyc_GI03_1828_MONOMER

15. UDP-N-acetyl-D-glucosamine:N-acetyl-alpha-D-muramyl(oyl-L-Ala-gamma-D-Glu-L-Lys-D-Ala-D-Ala)-diphosphoundecaprenol 4-beta-N-acetylglucosaminlytransferase (MNXR55984_i), EC 2.4.1.227
   H(+) + undecaprenyldiphosphonato-N-acetyl-(N-acetylglucosaminyl)muramoyl-L-alanyl-gamma-D-glutamyl-L-lysyl-D-alanyl-D-alanine + UDP <=> undecaprenyldiphosphonato-N-acetylmuramoyl-L-alanyl-D-gamma-glutamyl-L-lysyl-D-alanyl-D-alanine + UDP-N-acetyl-alpha-D-glucosamine(2-)  (intracellular)
   Genes: MCCL_1069

16. glycyl-tRNA:undecaprenyl-diphospho-N-acetylmuramoyl-(N-acetylglucosamine)-L-alanyl-D-isoglutaminyl-L-lysyl-D-alanyl-D-alanine N6-glycyltransferase (MNXR48868_i), EC 2.3.2.16
   undecaprenyldiphospho-N-acetyl-(N-acetylglucosaminyl)muramoyl-L-alanyl-D-isoglutaminyl-L-lysyl-D-alanyl-D-alanine + glycyl-tRNA(Gly) <=> undecaprenyldiphospho-N-acetyl-(N-acetylglucosaminyl)muramoyl-L-alanyl-D-isoglutaminyl-(glycyl)-L-lysyl-D-alanyl-D-alanine + tRNA(Gly)  (intracellular)
   Genes: MCCL_0176

17. glycyl-tRNA:undecaprenyl-diphospho-N-acetylmuramoyl-(N-acetylglucosamine)-L-alanyl-D-isoglutaminyl-L-lysyl-(glycyl)-D-alanyl-D-alanine glycyltransferase (MNXR48869_i), EC 2.3.2.17
   undecaprenyldiphospho-N-acetyl-(N-acetylglucosaminyl)muramoyl-L-alanyl-D-isoglutaminyl-(glycyl)-L-lysyl-D-alanyl-D-alanine + 2 glycyl-tRNA(Gly) <=> undecaprenyldiphospho-N-acetyl-(N-acetylglucosaminyl)muramoyl-L-alanyl-D-isoglutaminyl-(glycyl)3-L-lysyl-D-alanyl-D-alanine + 2 tRNA(Gly)  (intracellular)
   Genes: MCCL_1041

18. glycyl-tRNA:undecaprenyl-diphospho-N-acetylmuramoyl-(N-acetylglucosamine)-L-alanyl-D-isoglutaminyl-L-lysyl-(glycyl)3-D-alanyl-D-alanine glycyltransferase (MNXR48870_i), EC 2.3.2.18
   undecaprenyldiphospho-N-acetyl-(N-acetylglucosaminyl)muramoyl-L-alanyl-D-isoglutaminyl-(glycyl)3-L-lysyl-D-alanyl-D-alanine + 2 glycyl-tRNA(Gly) <=> undecaprenyldiphospho-N-acetyl-(N-acetylglucosaminyl)muramoyl-L-alanyl-D-isoglutaminyl-(glycyl)5-L-lysyl-D-alanyl-D-alanine + 2 tRNA(Gly)  (intracellular)
   Genes: MCCL_1042